Pathway: Degradation of aromatic compounds - Flaviflexus salsibiostraticola
KEGG pathway fsl01220
Organism: Flaviflexus salsibiostraticola (Prokaryotes > Bacteria > Actinomycetota > Flaviflexus)
Projected from a reference pathway through KEGG orthologs, so not all of it need apply to this organism.
Class: Pathway map

[Homoprotocatechuate degradation, homoprotocatechuate => 2-oxohept-3-enedioate (module M00533, partly present)]
Step 1: 3,4-Dihydroxyphenylacetate => 2-Hydroxy-5-carboxymethylmuconate semialdehyde. Reaction R03303. No gene is listed for this step.
Step 2: 2-Hydroxy-5-carboxymethylmuconate semialdehyde => 5-Carboxymethyl-2-hydroxymuconate. 2-Hydroxy-5-carboxymethylmuconate semialdehyde + NAD+ + H2O <=> 5-Carboxymethyl-2-hydroxymuconate + NADH + H+ (R04418, EC 1.2.1.60). Catalysed by 5-carboxymethyl-2-hydroxymuconic-semialdehyde dehydrogenase: EJO69_09700.
Step 3: 5-Carboxymethyl-2-hydroxymuconate => 5-Carboxy-2-oxohept-3-enedioate. Reaction R04379. No gene is listed for this step.
Step 4: 5-Carboxy-2-oxohept-3-enedioate => 2-Hydroxyhepta-2,4-dienedioate. 5-Carboxy-2-oxohept-3-enedioate <=> 2-Hydroxyhepta-2,4-dienedioate + CO2 (R04380, EC 4.1.1.68). Catalysed by 5-oxopent-3-ene-1,2,5-tricarboxylate decarboxylase / 2-hydroxyhepta-2,4-diene-1,7-dioate isomerase: EJO69_09695.
Step 5: 2-Hydroxyhepta-2,4-dienedioate => 2-Oxohept-3-enedioate. 2-Oxohept-3-enedioate <=> 2-Hydroxyhepta-2,4-dienedioate (R04134, EC 5.3.3.-). Catalysed by 5-oxopent-3-ene-1,2,5-tricarboxylate decarboxylase / 2-hydroxyhepta-2,4-diene-1,7-dioate isomerase: EJO69_09695.

[Further reactions]
  Catechol => 2-Hydroxymuconate semialdehyde. Catechol + Oxygen <=> 2-Hydroxymuconate semialdehyde (R00816, EC 1.13.11.2). Catalysed by catechol 2,3-dioxygenase: EJO69_10255.
  4-Methylcatechol => 2-Hydroxy-5-methyl-cis,cis-muconic semialdehyde. 4-Methylcatechol + Oxygen <=> 2-Hydroxy-5-methyl-cis,cis-muconic semialdehyde (R05295, EC 1.13.11.2). Catalysed by catechol 2,3-dioxygenase: EJO69_10255.
  trans-Cinnamate => cis-3-(3-Carboxyethenyl)-3,5-cyclohexadiene-1,2-diol. trans-Cinnamate + Oxygen + NADH + H+ <=> cis-3-(3-Carboxyethenyl)-3,5-cyclohexadiene-1,2-diol + NAD+ (R06783, EC 1.14.12.19). Catalysed by 3-phenylpropionate/trans-cinnamate dioxygenase ferredoxin reductase component: EJO69_04670; 3-phenylpropionate/trans-cinnamate dioxygenase ferredoxin component: EJO69_01785.
  2-Carboxy-2,5-dihydro-5-oxofuran-2-acetate => 2-Oxo-2,3-dihydrofuran-5-acetate. 2-Carboxy-2,5-dihydro-5-oxofuran-2-acetate <=> 2-Oxo-2,3-dihydrofuran-5-acetate + CO2 (R03470, EC 4.1.1.44). Catalysed by 4-carboxymuconolactone decarboxylase: EJO69_04820, EJO69_10880.
  2,3-Dihydroxytoluene => 2-Hydroxy-6-keto-2,4-heptadienoate. 2,3-Dihydroxytoluene + Oxygen <=> 2-Hydroxy-6-keto-2,4-heptadienoate (R04089, EC 1.13.11.2). Catalysed by catechol 2,3-dioxygenase: EJO69_10255.
  4-Hydroxyphenylacetate => 3,4-Dihydroxyphenylacetate. 4-Hydroxyphenylacetate + Oxygen + NADH + H+ <=> 3,4-Dihydroxyphenylacetate + NAD+ + H2O (R02698, EC 1.14.14.9). Catalysed by 4-hydroxyphenylacetate 3-monooxygenase: EJO69_05060.
  3-Vinylcatechol => 2-Hydroxy-6-oxoocta-2,4,7-trienoate. 3-Vinylcatechol + Oxygen <=> 2-Hydroxy-6-oxoocta-2,4,7-trienoate (R05404, EC 1.13.11.2). Catalysed by catechol 2,3-dioxygenase: EJO69_10255.
  Phenylpropanoate => cis-3-(Carboxy-ethyl)-3,5-cyclo-hexadiene-1,2-diol. Phenylpropanoate + Oxygen + NADH + H+ <=> cis-3-(Carboxy-ethyl)-3,5-cyclo-hexadiene-1,2-diol + NAD+ (R06782, EC 1.14.12.19). Catalysed by 3-phenylpropionate/trans-cinnamate dioxygenase ferredoxin reductase component: EJO69_04670; 3-phenylpropionate/trans-cinnamate dioxygenase ferredoxin component: EJO69_01785.
